One subsystem of new_model_v3 (LewisLabUCSD/celegans_reconciliation), a genome-scale metabolic model of an organism or community that the file does not name: 5 reactions and 6 genes.

reaction | equation | compartment | EC | gene rule | PMID
Superoxide dismutase | 2 Superoxide anion + 2 H+ <-> Hydrogen peroxide + O2 | nucleus | 1.15.1.1 | ZK430.3 | -
Catalase | 2 Hydrogen peroxide -> 2 H2O + O2 | mitochondrion | 1.11.1.6 | (Y54G11A.13) or (Y54G11A.5) or (Y54G11A.6) | -
RXN_969_n | glycolate + O2 -> Hydrogen peroxide + Glyoxylate | nucleus | 1.1.3.15 | F41E6.5 | -
glyoxylate oxidase | H2O + O2 + Glyoxylate -> H+ + Hydrogen peroxide + oxalate | cytosol | 1.2.3.5 | F32D8.12 | -
glyoxylate oxidase | H2O + O2 + Glyoxylate -> H+ + Hydrogen peroxide + oxalate | mitochondrion | 1.2.3.5 | F32D8.12 | -

Subsystem: removal of superoxide radicals